Phenylalanine, tyrosine and tryptophan biosynthesis in Xanthomonas campestris pv. campestris (strain 8004)
Subsystem of Path2Models BMID000000141942, a genome-scale metabolic model of Xanthomonas campestris pv. campestris (strain 8004). It holds 32 reactions and 45 genes.
The model assigns no subsystems; reactions are grouped by the KEGG pathway of their KEGG reaction, so a group may be only a fragment of its pathway. Arrows are two-way because the pipeline did not curate directions.

- H2O + D-glyceraldehyde 3-phosphate + L-tryptophan zwitterion <-> L-serine + (1S,2R)-1-C-(indol-3-yl)glycerol 3-phosphate(2-) in the intracellular. L-serine hydro-lyase [adding 1-C-(indol-3-yl)glycerol 3-phosphate; L-tryptophan and glyceraldehyde-3-phosphate-forming] (EC 4.2.1.20), encoded by XC_1575 or XC_1577 or MetaCyc_GCQG_1573_MONOMER or MetaCyc_GCQG_1575_MONOMER. KEGG R02722.
- indole + D-glyceraldehyde 3-phosphate <-> (1S,2R)-1-C-(indol-3-yl)glycerol 3-phosphate(2-) in the intracellular. (1S,2R)-1-C-(indol-3-yl)glycerol 3-phosphate D-glyceraldehyde-3-phosphate-lyase (EC 4.1.2.8, 4.2.1.20), encoded by XC_1577 or MetaCyc_GCQG_1573_MONOMER or MetaCyc_GCQG_1575_MONOMER. KEGG R02340.
- H(+) + 1-(2-carboxylatophenylamino)-1-deoxy-D-ribulose 5-phosphate(3-) <-> CO(2) + H2O + (1S,2R)-1-C-(indol-3-yl)glycerol 3-phosphate(2-) in the intracellular. 1-(2-Carboxyphenylamino)-1-deoxy-D-ribulose-5-phosphate carboxy-lyase(cyclizing) (EC 4.1.1.48), encoded by XC_0484 or MetaCyc_GCQG_481_MONOMER. KEGG R03508.
- H(+) + prephenate <-> CO(2) + H2O + keto-phenylpyruvate in the intracellular. prephenate hydro-lyase (decarboxylating; phenylpyruvate-forming) (EC 1.3.1.12, 4.2.1.51, 4.2.1.91), encoded by XC_0623 or XC_2644 or MetaCyc_GCQG_2656_MONOMER. KEGG R01373.
- H(+) + L-arogenate(1-) <-> CO(2) + H2O + L-phenylalanine in the intracellular. L-arogenate hydro-lyase (decarboxylating; L-phenylalanine-forming) (EC 4.2.1.51, 4.2.1.91), encoded by XC_0623 or XC_2644. KEGG R00691.
- prephenate + NAD(+) <-> NADH(2-) + CO(2) + 3-(4-hydroxyphenyl)pyruvate in the intracellular. Prephenate:NAD+ oxidoreductase(decarboxylating) (EC 1.3.1.12, 1.3.1.43, 1.3.1.52), encoded by XC_2760 or MetaCyc_GCQG_2773_MONOMER. KEGG R01728.
- 2-oxoglutarate + L-tyrosine zwitterion <-> 3-(4-hydroxyphenyl)pyruvate + L-glutamate in the intracellular. L-tyrosine:2-oxoglutarate aminotransferase (EC 2.6.1.1, 2.6.1.5, 2.6.1.57, 2.6.1.9), encoded by XC_0889 or XC_2379 or XC_2665 or XC_0100 or MetaCyc_GCQG_98_MONOMER. KEGG R00734.
- CO(2) + 3-(4-hydroxyphenyl)pyruvate + NADPH <-> NADP(+) + prephenate in the intracellular. Prephenate:NADP+ oxidoreductase(decarboxylating) (EC 1.3.1.13, 1.3.1.43), encoded by XC_2760. KEGG R01730.
- H(+) + NADPH + 3-Dehydroshikimate <-> NADP(+) + shikimate in the intracellular. Shikimate:NADP+ 3-oxidoreductase (EC 1.1.1.25, 1.1.1.282), encoded by XC_4041 or MetaCyc_GCQG_4073_MONOMER. KEGG R02413.
- H(+) + 3-phosphoshikimate + ADP <-> ATP + shikimate in the intracellular. ATP:shikimate 3-phosphotransferase (EC 2.7.1.71), encoded by XC_1269 or MetaCyc_GCQG_1268_MONOMER. KEGG R02412.
- 3-Dehydroshikimate + pyrroloquinoline quinol(3-) <-> pyrroloquinoline quinone + shikimate in the intracellular. Shikimate:pyrroloquinoline-quinone 3-oxidoreductase (EC 1.1.5.8, 1.1.99.25), encoded by XC_4041. KEGG R02415.
- H(+) + NADH(2-) + 3-Dehydroshikimate <-> shikimate + NAD(+) in the intracellular. shikimate:NAD+ 3-oxidoreductase (EC 1.1.1.-, 1.1.1.25, 1.1.1.282), encoded by XC_4041. KEGG R06847.
- H2O + NAD(+) + L-phenylalanine <-> H(+) + NADH(2-) + NH4(+) + keto-phenylpyruvate in the intracellular. L-phenylalanine:NAD+ oxidoreductase (deaminating) (EC 1.4.1.20, 1.4.1.9), encoded by XC_0100 or XC_0889 or XC_2379 or XC_2665. KEGG R00688.
- H(+) + anthranilate + H2O + pyruvate <-> NH4(+) + chorismate(2-) in the intracellular. chorismate pyruvate-lyase (amino-accepting; anthranilate-forming) (EC 4.1.3.27), encoded by XC_0473 or XC_0481 or XC_3224. KEGG R00985.
- chorismate(2-) + phosphate <-> 5-O-(1-carboxylatovinyl)-3-phosphonatoshikimate in the intracellular. 5-O-(1-Carboxyvinyl)-3-phosphoshikimate phosphate-lyase (chorismate-forming) (EC 4.2.3.5), encoded by XC_1567 or MetaCyc_GCQG_1565_MONOMER. KEGG R01714.
- 3-phosphoshikimate + phosphoenolpyruvate <-> 5-O-(1-carboxylatovinyl)-3-phosphonatoshikimate + phosphate in the intracellular. Phosphoenolpyruvate:3-phosphoshikimate 5-O-(1-carboxyvinyl)-transferase (EC 2.5.1.19), encoded by XC_2643 or MetaCyc_GCQG_2655_MONOMER. KEGG R03460.
- H(+) + anthranilate + pyruvate + L-glutamate <-> chorismate(2-) + L-glutamine zwitterion in the intracellular. Chorismate pyruvate-lyase (amino-accepting) (EC 4.1.3.27), encoded by XC_0473 or XC_0481 or XC_3224 or MetaCyc_GCQG_470_MONOMER or MetaCyc_GCQG_478_MONOMER. KEGG R00986.
- chorismate(2-) <-> prephenate in the intracellular. Chorismate pyruvatemutase (EC 5.4.99.5), encoded by XC_2644 or XC_3676 or MetaCyc_GCQG_3701_MONOMER. KEGG R01715.
- oxaloacetate + L-arogenate(1-) <-> L-aspartate(1-) + prephenate in the intracellular. L-arogenate:2-oxoglutarate aminotransferase (EC 2.6.1.57, 2.6.1.78), encoded by XC_0100. KEGG R01731.
- 2-oxoglutarate + L-arogenate(1-) <-> prephenate + L-glutamate in the intracellular. L-arogenate:2-oxoglutarate aminotransferase (EC 2.6.1.79), encoded by XC_0100. KEGG R07276.
- 2-oxoglutarate + L-phenylalanine <-> keto-phenylpyruvate + L-glutamate in the intracellular. L-Phenylalanine:2-oxoglutarate aminotransferase (EC 2.6.1.1, 2.6.1.24, 2.6.1.42, 2.6.1.5, 2.6.1.57, 2.6.1.58, 2.6.1.60, 2.6.1.7, 2.6.1.9), encoded by XC_0100 or XC_0889 or XC_2379 or XC_2665 or MetaCyc_GCQG_98_MONOMER. KEGG R00694.
- H2O + dioxygen + L-phenylalanine <-> NH4(+) + keto-phenylpyruvate + hydrogen peroxide in the intracellular. L-Phenylalanine:oxygen oxidoreductase (deaminating) (EC 1.4.3.2), encoded by XC_0100 or XC_0889 or XC_2379 or XC_2665. KEGG R00689.
- H(+) + H2O + dioxygen + L-tyrosine zwitterion <-> H(+) + NH4(+) + 3-(4-hydroxyphenyl)pyruvate + hydrogen peroxide in the intracellular. L-Tyrosine:oxygen oxidoreductase (deaminating) (EC 1.4.3.2), encoded by XC_0100 or XC_0889 or XC_2379 or XC_2665. KEGG R00729.
- pyruvate + L-tyrosine zwitterion <-> 3-(4-hydroxyphenyl)pyruvate + L-alanine zwitterion in the intracellular. L-tyrosine:pyruvate aminotransferase (EC 2.6.1.58), encoded by XC_0100 or XC_0889 or XC_2379 or XC_2665. KEGG R09254.
- pyruvate + L-phenylalanine <-> keto-phenylpyruvate + L-alanine zwitterion in the intracellular. L-phenylalanine:pyruvate aminotransferase (EC 2.6.1.58), encoded by XC_0100 or XC_0889 or XC_2379 or XC_2665. KEGG R00692.
- 5,6,7,8-tetrahydrobiopterin + dioxygen + L-phenylalanine <-> H2O + D-erythro-7,8-dihydrobiopterin + L-tyrosine zwitterion in the intracellular. L-Phenylalanine,tetrahydrobiopterin:oxygen oxidoreductase (4-hydroxylating) (EC 1.14.16.1), encoded by XC_0165. KEGG R01795.
- H2O + L-tryptophan zwitterion <-> indole + L-serine in the intracellular. L-serine hydro-lyase (adding indole; L-tryptophan-forming) (EC 4.2.1.122, 4.2.1.20), encoded by XC_1575 or XC_1577 or MetaCyc_GCQG_1573_MONOMER or MetaCyc_GCQG_1575_MONOMER. KEGG R00674.
- H2O + D-erythrose 4-phosphate(2-) + phosphoenolpyruvate <-> 7-phospho-2-dehydro-3-deoxy-D-arabino-heptonate + phosphate in the intracellular. Phosphoenolpyruvate:D-erythrose-4-phosphate C-(1-carboxyvinyl)transferase (phosphate hydrolysing, 2-carboxy-2-oxoethyl-forming) (EC 2.5.1.54, 4.1.2.15), encoded by XC_0548 or XC_3313 or MetaCyc_GCQG_547_MONOMER. KEGG R01826.
- (-)-3-dehydroquinate + phosphate <-> 7-phospho-2-dehydro-3-deoxy-D-arabino-heptonate in the intracellular. 2-Dehydro-3-deoxy-D-arabino-heptonate 7-phosphate phosphate-lyase (cyclyzing) (EC 4.2.3.4, 4.6.1.3), encoded by XC_1268 or MetaCyc_GCQG_1267_MONOMER. KEGG R03083.
- anthranilate + 5-phosphoribosyl diphosphate <-> diphosphate(3-) + N-(5-phosphonato-beta-D-ribosyl)anthranilate in the intracellular. N-(5-Phospho-D-ribosyl)anthranilate:pyrophosphate phosphoribosyl-transferase (EC 2.4.2.18), encoded by XC_0483 or MetaCyc_GCQG_480_MONOMER. KEGG R01073.
- N-(5-phosphonato-beta-D-ribosyl)anthranilate <-> 1-(2-carboxylatophenylamino)-1-deoxy-D-ribulose 5-phosphate(3-) in the intracellular. N-(5-Phospho-beta-D-ribosyl)anthranilate ketol-isomerase (EC 5.3.1.24), encoded by XC_1573 or MetaCyc_GCQG_1571_MONOMER. KEGG R03509.
- H2O + 3-Dehydroshikimate <-> (-)-3-dehydroquinate in the intracellular. 3-Dehydroquinate hydro-lyase (EC 4.2.1.10), encoded by XC_0530 or XC_4173 or MetaCyc_GCQG_4204_MONOMER or MetaCyc_GCQG_529_MONOMER. KEGG R03084.

Genes: XC_1575, XC_1577, MetaCyc_GCQG_1573_MONOMER, MetaCyc_GCQG_1575_MONOMER, XC_0889, XC_2379, XC_2665, XC_0100, MetaCyc_GCQG_98_MONOMER, XC_0165, XC_0548, XC_3313, MetaCyc_GCQG_547_MONOMER, XC_1567, MetaCyc_GCQG_1565_MONOMER, XC_0484, MetaCyc_GCQG_481_MONOMER, XC_1573, MetaCyc_GCQG_1571_MONOMER, XC_0483, MetaCyc_GCQG_480_MONOMER, XC_0473, XC_0481, XC_3224, MetaCyc_GCQG_470_MONOMER, MetaCyc_GCQG_478_MONOMER, XC_2644, XC_3676, MetaCyc_GCQG_3701_MONOMER, XC_0623, MetaCyc_GCQG_2656_MONOMER, XC_2760, MetaCyc_GCQG_2773_MONOMER, XC_2643, MetaCyc_GCQG_2655_MONOMER, XC_1269, MetaCyc_GCQG_1268_MONOMER, XC_4041, MetaCyc_GCQG_4073_MONOMER, XC_0530, XC_4173, MetaCyc_GCQG_4204_MONOMER, MetaCyc_GCQG_529_MONOMER, XC_1268, MetaCyc_GCQG_1267_MONOMER